Alternate Carbon Metabolism in Lactobacillus fermentum IFO 3956
Subsystem of EMBL GEMs Lactobacillus fermentum IFO 3956, a genome-scale metabolic model of Lactobacillus fermentum IFO 3956. It holds 57 reactions and 38 genes.
The model file names no subsystems; reactions are grouped by the subsystem or pathway that their identifiers have in BiGG, VMH, KEGG or MetaCyc, so a group may be only a fragment of its pathway.

reaction | equation | compartment | EC | gene rule | PMID
N-Acetylneuraminate lyase | N-Acetylneuraminate => N-Acetyl-D-mannosamine + Pyruvate | cytosol | 4.1.3.3 | - | -
N-acetyl-D-mannosamine kinase | N-Acetyl-D-mannosamine + ATP => N-Acetyl-D-mannosamine 6-phosphate + ADP + H+ | cytosol | 2.7.1.60 | WP_012390857.1 | -
N-acetylmannosamine 6-phosphate epimerase | N-Acetyl-D-mannosamine 6-phosphate <=> N-Acetyl-D-glucosamine 6-phosphate | cytosol | 5.1.3.9 | - | -
Methylisocitrate lyase | Methylisocitrate <=> Pyruvate + Succinate | cytosol | 4.1.3.30 | WP_080503656.1 | -
Allantoate amidohydrolase | Allantoate + 2 H+ + 2 H2O => CO2 + 2 Ammonium + (-)-Ureidoglycolate | cytosol | 3.5.3.9 | WP_012390775.1 | -
L-fucose isomerase | D Arabinose <=> D-Ribulose | cytosol | 5.3.1.3 | WP_012390970.1 | -
L-arabinose isomerase | L-Arabinose <=> L-Ribulose | cytosol | 5.3.1.4 | WP_012391619.1 | -
L-ribulokinase (L-ribulose) | ATP + L-Ribulose => ADP + H+ + L-Ribulose 5-phosphate | cytosol | 2.7.1.16 | WP_012391623.1 | -
L-ribulose-phosphate 4-epimerase | L-Ribulose 5-phosphate <=> D-Xylulose 5-phosphate | cytosol | 5.1.3.4 | WP_012391622.1 | -
Arginine deiminase | L-Arginine + H2O => L-Citrulline + Ammonium | cytosol | 3.5.3.6 | WP_004563316.1 | -
Butyraldehyde:ferredoxin oxidoreductase | Butanal + H2O + Ferredoxin (oxidized form 4:2) <=> Butyrate (n-C4:0) + 3 H+ + Ferredoxin (reduced form 4:2) | cytosol | - | - | -
Pyruvate synthase | 2-Oxobutanoate + CoA + Ferredoxin (oxidized form 4:2) <=> CO2 + H+ + Propanoyl-CoA + Ferredoxin (reduced form 4:2) | cytosol | - | - | -
2-methylcitrate synthase | H2O + Oxaloacetate + Propanoyl-CoA => 2-Methylcitrate + CoA + H+ | cytosol | 2.3.3.5 | - | -
Phosphate acetyltransferase | Phosphate + Propanoyl-CoA => CoA + Propanoyl phosphate | cytosol | 2.3.1.8 | WP_012390880.1 | -
Propionate kinase | ADP + Propanoyl phosphate <=> ATP + Propionate (n-C3:0) | cytosol | 2.7.2.15 | WP_003686075.1 | -
Acetate-CoA ligase (ADP-forming) | ATP + CoA + Propionate (n-C3:0) => ADP + Phosphate + Propanoyl-CoA | cytosol | 6.2.1.13 | - | -
Cytidine hydrolase | Cytidine + H2O => Cytosine + D-Ribose | cytosol | 3.2.2.8 | WP_012390780.1 | -
Ribokinase | ATP + D-Ribose => ADP + H+ + Alpha-D-Ribose 5-phosphate | cytosol | 2.7.1.15 | rbsK [WP_003681233_1] | -
Ribose 5-phosphate phosphatase | H2O + Alpha-D-Ribose 5-phosphate => Phosphate + D-Ribose | cytosol | - | WP_012391758.1 | -
Deoxyribokinase | ATP + Deoxyribose => 2-Deoxy-D-ribose 5-phosphate + ADP + H+ | cytosol | 2.7.1.15 | rbsK [WP_003681233_1] or WP_003685479.1 | -
Deoxyribose-phosphate aldolase | 2-Deoxy-D-ribose 5-phosphate => Acetaldehyde + Glyceraldehyde 3-phosphate | cytosol | 4.1.2.4 | WP_012391752.1 | -
Beta-fructofuranosidase | H2O + Sucrose 6-phosphate => D-Fructose + D-Glucose 6-phosphate | cytosol | 3.2.1.26 | WP_012391639.1 | -
Hexokinase (D-fructose:ATP) | ATP + D-Fructose => ADP + D-Fructose 6-phosphate + H+ | cytosol | 2.7.1.4 | WP_041808019.1 | -
D-fructose 6-phosphate phosphatase | D-Fructose 6-phosphate + H2O => D-Fructose + Phosphate | cytosol | - | WP_012391758.1 | -
Xylose isomerase | D-Glucose <=> D-Fructose | cytosol | 5.3.1.5 | WP_012390895.1 | -
Phosphoglucomutase | D-Glucose 1-phosphate <=> D-Glucose 6-phosphate | cytosol | 5.4.2.5 | FA028_RS02510 [WP_003681263_1] or WP_012390883.1 | -
Alpha,alpha-trehalose-phosphate synthase (UDP-forming) | D-Glucose 6-phosphate + UDPglucose => H+ + Alpha,alpha'-Trehalose 6-phosphate + UDP | cytosol | 2.4.1.15 | - | -
Trehalose-6-phosphate hydrolase | H2O + Alpha,alpha'-Trehalose 6-phosphate => D-Glucose 6-phosphate + D-Glucose | cytosol | 3.2.1.93 | WP_012391104.1 | -
A-galactosidase (melibiose) | H2O + Melibiose => D-Galactose + D-Glucose | cytosol | 3.2.1.22 | WP_012391776.1 | -
Galactokinase | ATP + D-Galactose <=> ADP + Alpha-D-Galactose 1-phosphate + H+ | cytosol | 2.7.1.6 | WP_012391786.1 | -
Glycolate oxidase | 2-Demethylmenaquinone 8 + Glycolate => 2-Demethylmenaquinol 8 + Glyoxylate | cytosol | - | - | -
Gluconokinase | ATP + D-Gluconate => 6-Phospho-D-gluconate + ADP + H+ | cytosol | 2.7.1.12 | WP_012391319.1 | -
3-hydroxyadipyl-CoA dehydrogenase (NAD+) | (3S)-3-Hydroxyadipyl-CoA + NAD+ <=> H+ + NADH + 3-Oxoadipyl-CoA | cytosol | 1.1.1.35 | - | -
Hydroxypyruvate reductase (NADH) | H+ + Hydroxypyruvate + NADH => (R)-Glycerate + NAD+ | cytosol | 1.1.1.81 | WP_003686397.1 or WP_012391789.1 | -
B-galactosidase | H2O + Lactose => D-Galactose + D-Glucose | cytosol | 3.2.1.23 | WP_012390825.1 or WP_012391134.1 | -
B-galactosidase | H2O + Lactose => D-Galactose + D-Glucose | periplasm | 3.2.1.23 | - | -
Maltodextrin glucosidase (maltoheptaose) | H2O + Maltoheptaose => D-Glucose + Maltohexaose | cytosol | 3.2.1.20 | WP_012391104.1 | -
Maltodextrin glucosidase (maltohexaose) | H2O + Maltohexaose => D-Glucose + Maltopentaose | cytosol | 3.2.1.20 | WP_012391104.1 | -
Maltodextrin glucosidase (maltopentaose) | H2O + Maltopentaose => D-Glucose + Maltotetraose | cytosol | 3.2.1.74 | WP_012391104.1 | -
Maltodextrin glucosidase (maltotetraose) | H2O + Maltotetraose => D-Glucose + Maltotriose | cytosol | - | WP_012391104.1 | -
Maltodextrin glucosidase (maltotriose) | H2O + Maltotriose => D-Glucose + Maltose | cytosol | 3.2.1.20 | WP_012391104.1 | -
Methylmalonyl-CoA mutase | Succinyl-CoA => (R)-Methylmalonyl-CoA | cytosol | 5.4.99.2 | WP_012391370.1 | -
Methylmalonyl-CoA epimerase | (R)-Methylmalonyl-CoA <=> (S)-Methylmalonyl-CoA | cytosol | 5.1.99.1 | - | -
2-oxopent-4-enoate hydratase | H2O + 2-Oxopent-4-enoate => 4-Hydroxy-2-oxopentanoate | cytosol | 4.2.1.80 | FA028_RS07885 [WP_003682039_1] or WP_012390814.1 | -
4-hydroxy-2-oxopentanoate aldolase | 4-Hydroxy-2-oxopentanoate => Acetaldehyde + Pyruvate | cytosol | 4.1.3.39 | - | -
Phosphomannomutase | D-Mannose 1-phosphate <=> D-Mannose 6-phosphate | cytosol | 5.4.2.8 | WP_012390866.1 | -
Mannose 6-phosphate phosphatase | H2O + D-Mannose 6-phosphate => D-Mannose + Phosphate | cytosol | - | FA028_RS08430 [WP_003682880_1] or WP_012391758.1 | -
Hexokinase (D-mannose:ATP) | ATP + D-Mannose => ADP + H+ + D-Mannose 6-phosphate | cytosol | 2.7.1.7 | - | -
Sucrose hydrolyzing enzyme | H2O + Sucrose => D-Fructose + D-Glucose | cytosol | 3.2.1.48 | WP_012391104.1 or WP_012391639.1 | -
UDPglucose 4-epimerase | UDPglucose <=> UDPgalactose | cytosol | 5.1.3.2 | galE [WP_003684257_1] | -
Uridine hydrolase | H2O + Uridine => D-Ribose + Uracil | cytosol | 3.2.2.3 | WP_012390780.1 | -
Xylose isomerase | D-Xylose <=> D-Xylulose | cytosol | 5.3.1.5 | WP_012390895.1 | -
Xylulokinase | ATP + D-Xylulose => ADP + H+ + D-Xylulose 5-phosphate | cytosol | 2.7.1.17 | WP_012390896.1 | -
Glycerol-3-phosphate dehydrogenase (NADP) | Glycerol 3-phosphate + NADP+ <=> Dihydroxyacetone phosphate + H+ + NADPH | cytosol | 1.1.1.94 | WP_003682592.1 | -
Glycerol-3-phosphatase | Glycerol 3-phosphate + H2O => Glycerol + Phosphate | cytosol | 3.1.3.21 | WP_012391758.1 | -
Glycerol dehydrogenase | Glycerol + NAD+ => Dihydroxyacetone + H+ + NADH | cytosol | 1.1.1.6 | FA028_RS07850 [WP_003682024_1] | -
Glycerol kinase | ATP + Glycerol => ADP + Glycerol 3-phosphate + H+ | cytosol | 2.7.1.30 | glpK [WP_004563180_1] | -